A KEGG organism pathway
Organism: Paracoccus aminophilus (Prokaryotes > Bacteria > Alphaproteobacteria > Paracoccus) (part 3 of 9)
Genes are placed on KEGG's reference pathway by orthology. The organism may not use every step.

## Reaction sequence 25
(2) Iminoaspartate <=> Quinolinate. Quinolinate + 2 H2O + Orthophosphate <=> Iminoaspartate + Glycerone phosphate (R04292, EC 2.5.1.72). Catalysed by quinolinate synthase: JCM7686_pAMI5p135.
(3) Quinolinate <=> Nicotinate D-ribonucleotide. Nicotinate D-ribonucleotide + Diphosphate + CO2 <=> Quinolinate + 5-Phospho-alpha-D-ribose 1-diphosphate (R03348, EC 2.4.2.19). Catalysed by nicotinate-nucleotide pyrophosphorylase (carboxylating): JCM7686_pAMI5p137.
(4) Nicotinate D-ribonucleotide <=> Deamino-NAD+. ATP + Nicotinate D-ribonucleotide <=> Diphosphate + Deamino-NAD+ (R03005, EC 2.7.7.18). Catalysed by nicotinate-nucleotide adenylyltransferase: JCM7686_2273.
(5) Deamino-NAD+ <=> NAD+. ATP + Deamino-NAD+ + Ammonia <=> AMP + Diphosphate + NAD+ (R00189, EC 6.3.1.5). Catalysed by NAD+ synthase: JCM7686_3110.

## Reaction sequence 26
(1) Pantothenate <=> D-4'-Phosphopantothenate. ATP + Pantothenate <=> ADP + D-4'-Phosphopantothenate (R03018, EC 2.7.1.33). Catalysed by type III pantothenate kinase: JCM7686_2491.
(2) D-4'-Phosphopantothenate <=> (R)-4'-Phosphopantothenoyl-L-cysteine. CTP + D-4'-Phosphopantothenate + L-Cysteine <=> CMP + Diphosphate + (R)-4'-Phosphopantothenoyl-L-cysteine (R04231, EC 6.3.2.5). Catalysed by phosphopantothenoylcysteine decarboxylase / phosphopantothenate---cysteine ligase: JCM7686_2037.
(3) (R)-4'-Phosphopantothenoyl-L-cysteine <=> Pantetheine 4'-phosphate. (R)-4'-Phosphopantothenoyl-L-cysteine <=> Pantetheine 4'-phosphate + CO2 (R03269, EC 4.1.1.36). Catalysed by phosphopantothenoylcysteine decarboxylase / phosphopantothenate---cysteine ligase: JCM7686_2037.
(4) Pantetheine 4'-phosphate <=> Dephospho-CoA. ATP + Pantetheine 4'-phosphate <=> Diphosphate + Dephospho-CoA (R03035, EC 2.7.7.3). Catalysed by pantetheine-phosphate adenylyltransferase: JCM7686_0700.
(5) Dephospho-CoA <=> CoA. ATP + Dephospho-CoA <=> ADP + CoA (R00130, EC 2.7.1.24). Catalysed by dephospho-CoA kinase: JCM7686_3460.

## Reaction sequence 27
(1) Pimeloyl-[acyl-carrier protein] <=> 8-Amino-7-oxononanoate. Pimeloyl-[acyl-carrier protein] + L-Alanine <=> 8-Amino-7-oxononanoate + Acyl-carrier protein + CO2 (R10124, EC 2.3.1.47). Catalysed by 8-amino-7-oxononanoate synthase: JCM7686_0972.
(2) New starting compound: Pimeloyl-CoA <=> 8-Amino-7-oxononanoate. Pimeloyl-CoA + L-Alanine <=> 8-Amino-7-oxononanoate + CoA + CO2 (R03210, EC 2.3.1.47). Catalysed by 8-amino-7-oxononanoate synthase: JCM7686_0972.
(3) 8-Amino-7-oxononanoate <=> 7,8-Diaminononanoate. S-Adenosyl-L-methionine + 8-Amino-7-oxononanoate <=> S-Adenosyl-4-methylthio-2-oxobutanoate + 7,8-Diaminononanoate (R03231, EC 2.6.1.62). Catalysed by adenosylmethionine---8-amino-7-oxononanoate aminotransferase: JCM7686_0970.
(4) 7,8-Diaminononanoate <=> Dethiobiotin. ATP + 7,8-Diaminononanoate + CO2 <=> ADP + Orthophosphate + Dethiobiotin (R03182, EC 6.3.3.3). Catalysed by dethiobiotin synthetase: JCM7686_0971.
(5) Dethiobiotin <=> Biotin. Dethiobiotin + Sulfur donor + 2 S-Adenosyl-L-methionine + 2 e- + 2 H+ <=> Biotin + 2 L-Methionine + 2 5'-Deoxyadenosine (R01078, EC 2.8.1.6). Catalysed by biotin synthase: JCM7686_0973, JCM7686_pAMI8p110.

## Reaction sequence 28
(1) GTP <=> (8S)-3',8-Cyclo-7,8-dihydroguanosine 5'-triphosphate. GTP + S-Adenosyl-L-methionine + Reduced acceptor <=> (8S)-3',8-Cyclo-7,8-dihydroguanosine 5'-triphosphate + 5'-Deoxyadenosine + L-Methionine + Acceptor (R09394, EC 4.1.99.22). Catalysed by GTP 3',8-cyclase: JCM7686_2517.
(2) (8S)-3',8-Cyclo-7,8-dihydroguanosine 5'-triphosphate <=> Precursor Z. (8S)-3',8-Cyclo-7,8-dihydroguanosine 5'-triphosphate + H2O <=> Precursor Z + Diphosphate (R11372, EC 4.6.1.17). Catalysed by cyclic pyranopterin monophosphate synthase: JCM7686_0755.
(3) Precursor Z <=> Molybdopterin. Precursor Z + 2 Thiocarboxy-[sulfur-carrier protein] <=> Molybdopterin + 2 Sulfur-carrier protein (R09395, EC 2.8.1.12). Catalysed by molybdopterin synthase catalytic subunit: JCM7686_3050.
(4) Molybdopterin <=> Adenylated molybdopterin. ATP + Molybdopterin <=> Diphosphate + Adenylated molybdopterin (R09726, EC 2.7.7.75). Catalysed by molybdopterin adenylyltransferase: JCM7686_2698.
(5) Adenylated molybdopterin <=> Molybdoenzyme molybdenum cofactor. Adenylated molybdopterin + Molybdate <=> Molybdoenzyme molybdenum cofactor + AMP + H2O (R09735, EC 2.10.1.1). Catalysed by molybdopterin molybdotransferase: JCM7686_0754.

## Reaction sequence 29
(1) IMP <=> N6-(1,2-Dicarboxyethyl)-AMP. GTP + IMP + L-Aspartate <=> GDP + Orthophosphate + N6-(1,2-Dicarboxyethyl)-AMP (R01135, EC 6.3.4.4). Catalysed by adenylosuccinate synthase: JCM7686_2532.
(2) N6-(1,2-Dicarboxyethyl)-AMP <=> AMP. N6-(1,2-Dicarboxyethyl)-AMP <=> Fumarate + AMP (R01083, EC 4.3.2.2). Catalysed by adenylosuccinate lyase: JCM7686_0713.
(3) AMP <=> ADP. ATP + AMP <=> 2 ADP (R00127, EC 2.7.4.3). Catalysed by adenylate kinase: JCM7686_3187.
(4) ADP <=> ATP. ATP + NDP <=> ADP + Nucleoside triphosphate (R00331, EC 2.7.4.6). Catalysed by nucleoside-diphosphate kinase: JCM7686_2136.

## Reaction sequence 30
(1) Tetrahydrofolate <=> 5,10-Methylenetetrahydrofolate. 5,10-Methylenetetrahydrofolate + Glycine + H2O <=> Tetrahydrofolate + L-Serine (R00945, EC 2.1.2.1). Catalysed by glycine hydroxymethyltransferase: JCM7686_1666, JCM7686_2770, JCM7686_2900, JCM7686_pAMI5p249.
(2) 5,10-Methylenetetrahydrofolate <=> 5,10-Methenyltetrahydrofolate. 5,10-Methylenetetrahydrofolate + NADP+ <=> 5,10-Methenyltetrahydrofolate + NADPH (R01220, EC 1.5.1.5). Catalysed by methylenetetrahydrofolate dehydrogenase (NADP+) / methenyltetrahydrofolate cyclohydrolase: JCM7686_pAMI5p256, JCM7686_pAMI6p077, JCM7686_pAMI6p095.
(3) 5,10-Methenyltetrahydrofolate <=> 10-Formyltetrahydrofolate. 5,10-Methenyltetrahydrofolate + H2O <=> 10-Formyltetrahydrofolate + H+ (R01655, EC 3.5.4.9). Catalysed by methylenetetrahydrofolate dehydrogenase (NADP+) / methenyltetrahydrofolate cyclohydrolase: JCM7686_pAMI5p256, JCM7686_pAMI6p077, JCM7686_pAMI6p095.
(4) 10-Formyltetrahydrofolate <=> Tetrahydrofolate. Tetrahydrofolate + Formate + ATP <=> ADP + Orthophosphate + 10-Formyltetrahydrofolate (R00943, EC 6.3.4.3). Catalysed by formate--tetrahydrofolate ligase: JCM7686_pAMI6p042.

## Reaction sequence 31
(1) beta-D-Glucose 6-phosphate <=> D-Glucono-1,5-lactone 6-phosphate. Reaction R02736 (JCM7686_0839), as in step 1 of reaction sequence 4.
(2) D-Glucono-1,5-lactone 6-phosphate <=> 6-Phospho-D-gluconate. Reaction R02035 (JCM7686_0840), as in step 2 of reaction sequence 4.
(3) 6-Phospho-D-gluconate <=> 2-Dehydro-3-deoxy-6-phospho-D-gluconate. 6-Phospho-D-gluconate <=> 2-Dehydro-3-deoxy-6-phospho-D-gluconate + H2O (R02036, EC 4.2.1.12). Catalysed by phosphogluconate dehydratase: JCM7686_0836.
(4) 2-Dehydro-3-deoxy-6-phospho-D-gluconate <=> D-Glyceraldehyde 3-phosphate + Pyruvate (R05605, EC 4.1.2.14). Catalysed by 2-dehydro-3-deoxyphosphogluconate aldolase / (4S)-4-hydroxy-2-oxoglutarate aldolase: JCM7686_1600.

## Reaction sequence 32
(1) Glycine + Lipoylprotein <=> [Protein]-S8-aminomethyldihydrolipoyllysine + CO2 (R03425, EC 1.4.4.2). Catalysed by glycine cleavage system P protein (glycine dehydrogenase): JCM7686_3375; glycine cleavage system P protein (glycine dehydrogenase) subunit 1: JCM7686_pAMI4p131; glycine cleavage system P protein (glycine dehydrogenase) subunit 2: JCM7686_pAMI4p132.
(2) [Protein]-S8-aminomethyldihydrolipoyllysine + Tetrahydrofolate <=> Dihydrolipoylprotein + 5,10-Methylenetetrahydrofolate + Ammonia (R04125, EC 2.1.2.10). Catalysed by glycine cleavage system T protein (aminomethyltransferase): JCM7686_3377, JCM7686_pAMI1p090, JCM7686_pAMI6p069, JCM7686_pAMI6p074.
(3) Dihydrolipoylprotein <=> Lipoylprotein. Dihydrolipoylprotein + NAD+ <=> Lipoylprotein + NADH + H+ (R03815, EC 1.8.1.4). Catalysed by dihydrolipoyl dehydrogenase: JCM7686_2526, JCM7686_2588, JCM7686_3331.
(4) From the substrate of step 2: Glycine + Tetrahydrofolate <=> Ammonia + 5,10-Methylenetetrahydrofolate. Glycine + Tetrahydrofolate + NAD+ <=> 5,10-Methylenetetrahydrofolate + Ammonia + CO2 + NADH + H+ (R01221, EC 1.4.1.27). Catalysed by glycine cleavage system P protein (glycine dehydrogenase): JCM7686_3375; glycine cleavage system P protein (glycine dehydrogenase) subunit 1: JCM7686_pAMI4p131; glycine cleavage system P protein (glycine dehydrogenase) subunit 2: JCM7686_pAMI4p132; dihydrolipoyl dehydrogenase: JCM7686_2526, JCM7686_2588, JCM7686_3331; glycine cleavage system T protein (aminomethyltransferase): JCM7686_3377, JCM7686_pAMI1p090, JCM7686_pAMI6p069, JCM7686_pAMI6p074; glycine cleavage system H protein: JCM7686_3376.

## Reaction sequence 33
(1) 3-Methyl-2-oxobutanoic acid + Acetyl-CoA <=> alpha-Isopropylmalate. alpha-Isopropylmalate + CoA <=> Acetyl-CoA + 3-Methyl-2-oxobutanoic acid + H2O (R01213, EC 2.3.3.13). Catalysed by 2-isopropylmalate synthase: JCM7686_1604, JCM7686_1639.
(2) alpha-Isopropylmalate => (2R,3S)-3-Isopropylmalate. alpha-Isopropylmalate <=> 2-Isopropylmaleate + H2O (R03968, EC 4.2.1.33). Catalysed by 3-isopropylmalate/(R)-2-methylmalate dehydratase large subunit: JCM7686_0373; 3-isopropylmalate/(R)-2-methylmalate dehydratase small subunit: JCM7686_0371. Then: (2R,3S)-3-Isopropylmalate <=> 2-Isopropylmaleate + H2O (R04001, EC 4.2.1.33). Catalysed by 3-isopropylmalate/(R)-2-methylmalate dehydratase large subunit: JCM7686_0373; 3-isopropylmalate/(R)-2-methylmalate dehydratase small subunit: JCM7686_0371.
(3) (2R,3S)-3-Isopropylmalate <=> 4-Methyl-2-oxopentanoate. (2R,3S)-3-Isopropylmalate + NAD+ <=> (2S)-2-Isopropyl-3-oxosuccinate + NADH + H+ (R04426, EC 1.1.1.85). Catalysed by 3-isopropylmalate dehydrogenase: JCM7686_0267. Then: 4-Methyl-2-oxopentanoate + CO2 <=> (2S)-2-Isopropyl-3-oxosuccinate (R01652). Non-enzymatic.

## Reaction sequence 34 (genes listed for only part of it)
(1) Acetyl-CoA <=> Malonyl-CoA. ATP + Acetyl-CoA + HCO3- <=> ADP + Orthophosphate + Malonyl-CoA (R00742, EC 6.4.1.2). Catalysed by acetyl-CoA carboxylase, biotin carboxylase subunit: JCM7686_1574; acetyl-CoA carboxylase carboxyl transferase subunit alpha: JCM7686_3051; acetyl-CoA carboxylase carboxyl transferase subunit beta: JCM7686_0551; acetyl-CoA carboxylase biotin carboxyl carrier protein: JCM7686_1573; acetyl-CoA/propionyl-CoA/long-chain acyl-CoA carboxylase, biotin carboxylase, biotin carboxyl carrier protein: JCM7686_pAMI4p084.
(2) Malonyl-CoA <=> Malonyl-[acyl-carrier protein]. Malonyl-CoA + Acyl-carrier protein <=> CoA + Malonyl-[acyl-carrier protein] (R01626, EC 2.3.1.39). Catalysed by [acyl-carrier-protein] S-malonyltransferase: JCM7686_1315.
(3) From the substrate of step 1: Acetyl-CoA <=> Acetyl-[acyl-carrier protein]. Reaction R01624. No gene is listed for this step.
(4) Acetyl-[acyl-carrier protein] + Malonyl-[acyl-carrier protein] <=> Acetoacetyl-[acp]. Reaction R04355 (JCM7686_2877, JCM7686_0589, JCM7686_2115, JCM7686_pAMI4p327), as in step 1 of reaction sequence 1.
- Alternative to steps 3-4: Acetyl-CoA + Malonyl-[acyl-carrier protein] <=> Acetoacetyl-[acp]. Acetyl-CoA + Malonyl-[acyl-carrier protein] <=> Acetoacetyl-[acp] + CoA + CO2 (R10707, EC 2.3.1.180). Catalysed by 3-oxoacyl-[acyl-carrier-protein] synthase III: JCM7686_1095, JCM7686_1169, JCM7686_2123.

## Reaction sequence 35
(1) D-Glucose 1-phosphate <=> dTDP-glucose. dTTP + D-Glucose 1-phosphate <=> Diphosphate + dTDP-glucose (R02328, EC 2.7.7.24). Catalysed by glucose-1-phosphate thymidylyltransferase: JCM7686_3098.
(2) dTDP-glucose <=> dTDP-4-oxo-6-deoxy-D-glucose. dTDP-glucose <=> dTDP-4-oxo-6-deoxy-D-glucose + H2O (R06513, EC 4.2.1.46). Catalysed by dTDP-glucose 4,6-dehydratase: JCM7686_3100.
(3) dTDP-4-oxo-6-deoxy-D-glucose <=> dTDP-4-dehydro-beta-L-rhamnose (R06514, EC 5.1.3.13). Catalysed by dTDP-4-dehydrorhamnose 3,5-epimerase: JCM7686_3101.
(4) dTDP-4-dehydro-beta-L-rhamnose <=> dTDP-L-rhamnose. dTDP-L-rhamnose + NADP+ <=> dTDP-4-dehydro-beta-L-rhamnose + NADPH + H+ (R02777, EC 1.1.1.133). Catalysed by dTDP-4-dehydrorhamnose reductase: JCM7686_3099.

## Reaction sequence 36
(1) Octanoyl-[acp] <=> [Lipoyl-carrier protein E2]-N6-octanoyl-L-lysine. Octanoyl-[acp] + Lipoyl-carrier protein E2 <=> [Lipoyl-carrier protein E2]-N6-octanoyl-L-lysine + Acyl-carrier protein (R12427, EC 2.3.1.181). Catalysed by lipoyl(octanoyl) transferase: JCM7686_2420.
(2) [Lipoyl-carrier protein E2]-N6-octanoyl-L-lysine <=> Enzyme N6-(dihydrolipoyl)lysine. [Lipoyl-carrier protein E2]-N6-octanoyl-L-lysine + [Fe-S] cluster scaffold protein carrying a [4Fe-4S]2+ cluster + 2 S-Adenosyl-L-methionine + 2 Reduced [2Fe-2S] ferredoxin + 8 H+ <=> Enzyme N6-(dihydrolipoyl)lysine + [Fe-S] cluster scaffold protein + 2 Hydrogen sulfide + 4 Fe2+ + 2 L-Methionine + 2 5'-Deoxyadenosine + 2 Oxidized [2Fe-2S] ferredoxin (R12423, EC 2.8.1.8). Catalysed by lipoyl synthase: JCM7686_1397.
(3) From the substrate of step 1: Octanoyl-[acp] <=> [Glycine cleavage system H]-N6-octanoyl-L-lysine. Octanoyl-[acp] + Glycine cleavage system H <=> [Glycine cleavage system H]-N6-octanoyl-L-lysine + Acyl-carrier protein (R12428, EC 2.3.1.181). Catalysed by lipoyl(octanoyl) transferase: JCM7686_2420.
(4) [Glycine cleavage system H]-N6-octanoyl-L-lysine <=> Dihydrolipoylprotein. [Glycine cleavage system H]-N6-octanoyl-L-lysine + [Fe-S] cluster scaffold protein carrying a [4Fe-4S]2+ cluster + 2 S-Adenosyl-L-methionine + 2 Reduced [2Fe-2S] ferredoxin + 8 H+ <=> Dihydrolipoylprotein + [Fe-S] cluster scaffold protein + 2 Hydrogen sulfide + 4 Fe2+ + 2 L-Methionine + 2 5'-Deoxyadenosine + 2 Oxidized [2Fe-2S] ferredoxin (R12424, EC 2.8.1.8). Catalysed by lipoyl synthase: JCM7686_1397.

## Reaction sequence 37
(1) GMP <=> Guanosine. GMP + H2O <=> Guanosine + Orthophosphate (R01227, EC 3.1.3.5). Catalysed by 5'/3'-nucleotidase: JCM7686_3291; 5'-nucleotidase / UDP-sugar diphosphatase: JCM7686_0613.
(2) Guanosine <=> Guanine. Guanosine + Orthophosphate <=> Guanine + alpha-D-Ribose 1-phosphate (R02147, EC 2.4.2.1). Catalysed by purine-nucleoside phosphorylase: JCM7686_2668; purine-nucleoside/S-methyl-5'-thioadenosine phosphorylase / adenosine deaminase: JCM7686_2471.
(3) Guanine <=> Xanthine. Guanine + H2O <=> Xanthine + Ammonia (R01676, EC 3.5.4.3). Catalysed by guanine deaminase: JCM7686_1658.
(4) Xanthine <=> Urate. Reaction R02103 (JCM7686_1655, JCM7686_1656), as in step 7 of reaction sequence 20.

## Reaction sequence 38
(1) 3-Phospho-D-glycerate <=> 3-Phosphonooxypyruvate. 3-Phospho-D-glycerate + NAD+ <=> 3-Phosphonooxypyruvate + NADH + H+ (R01513, EC 1.1.1.95). Catalysed by D-3-phosphoglycerate dehydrogenase / 2-oxoglutarate reductase: JCM7686_1441, JCM7686_3155.
(2) 3-Phosphonooxypyruvate <=> O-Phospho-L-serine. O-Phospho-L-serine + 2-Oxoglutarate <=> 3-Phosphonooxypyruvate + L-Glutamate (R04173, EC 2.6.1.52). Catalysed by phosphoserine aminotransferase: JCM7686_3156.
(3) O-Phospho-L-serine <=> L-Serine. O-Phospho-L-serine + H2O <=> L-Serine + Orthophosphate (R00582, EC 3.1.3.3). Catalysed by phosphoserine phosphatase: JCM7686_3157.

## Reaction sequence 39
(1) L-Glutamate <=> L-Glutamyl 5-phosphate. ATP + L-Glutamate <=> ADP + L-Glutamyl 5-phosphate (R00239, EC 2.7.2.11). Catalysed by glutamate 5-kinase: JCM7686_1631.
(2) L-Glutamyl 5-phosphate <=> L-Glutamate 5-semialdehyde. L-Glutamate 5-semialdehyde + Orthophosphate + NADP+ <=> L-Glutamyl 5-phosphate + NADPH + H+ (R03313, EC 1.2.1.41). Catalysed by glutamate-5-semialdehyde dehydrogenase: JCM7686_0672.
(3) L-Glutamate 5-semialdehyde <=> (S)-1-Pyrroline-5-carboxylate. L-Glutamate 5-semialdehyde <=> (S)-1-Pyrroline-5-carboxylate + H2O (R03314). Non-enzymatic.
(4) (S)-1-Pyrroline-5-carboxylate <=> L-Proline. L-Proline + NADP+ <=> (S)-1-Pyrroline-5-carboxylate + NADPH + H+ (R01251, EC 1.5.1.2). Catalysed by pyrroline-5-carboxylate reductase: JCM7686_2459, JCM7686_pAMI5p153.

## Reaction sequence 40
(1) alpha-D-Glucose <=> alpha-D-Glucose 6-phosphate. ATP + alpha-D-Glucose <=> ADP + alpha-D-Glucose 6-phosphate (R01786, EC 2.7.1.2). Catalysed by glucokinase: JCM7686_pAMI5p229.
(2) alpha-D-Glucose 6-phosphate <=> D-Glucose 1-phosphate. D-Glucose 1-phosphate <=> alpha-D-Glucose 6-phosphate (R00959, EC 5.4.2.2). Catalysed by phosphoglucomutase: JCM7686_0139.
(3) D-Glucose 1-phosphate <=> UDP-glucose. UTP + D-Glucose 1-phosphate <=> Diphosphate + UDP-glucose (R00289, EC 2.7.7.9). Catalysed by UTP--glucose-1-phosphate uridylyltransferase: JCM7686_3031.

## Reaction sequence 41
(1) Choline <=> Betaine aldehyde. Choline + Acceptor <=> Betaine aldehyde + Reduced acceptor (R01025, EC 1.1.99.1). Catalysed by choline dehydrogenase: JCM7686_0878.
(2) Betaine aldehyde <=> Betaine. Betaine aldehyde + NAD+ + H2O <=> Betaine + NADH + 2 H+ (R02565, EC 1.2.1.8). Catalysed by betaine-aldehyde dehydrogenase: JCM7686_0877. Alternatively: Betaine aldehyde + NADP+ + H2O <=> Betaine + NADPH + 2 H+ (R02566, EC 1.2.1.8). Catalysed by betaine-aldehyde dehydrogenase: JCM7686_0877.

## Reaction sequence 42
(1) Phosphatidylethanolamine <=> Phosphatidyl-N-methylethanolamine. S-Adenosyl-L-methionine + Phosphatidylethanolamine <=> S-Adenosyl-L-homocysteine + Phosphatidyl-N-methylethanolamine (R02056, EC 2.1.1.17). Catalysed by phosphatidylethanolamine/phosphatidyl-N-methylethanolamine N-methyltransferase: JCM7686_08464.
(2) Phosphatidyl-N-methylethanolamine <=> Phosphatidyl-N-dimethylethanolamine. S-Adenosyl-L-methionine + Phosphatidyl-N-methylethanolamine <=> S-Adenosyl-L-homocysteine + Phosphatidyl-N-dimethylethanolamine (R03424, EC 2.1.1.71). Catalysed by phosphatidylethanolamine/phosphatidyl-N-methylethanolamine N-methyltransferase: JCM7686_08464.
(3) Phosphatidyl-N-dimethylethanolamine <=> Phosphatidylcholine. S-Adenosyl-L-methionine + Phosphatidyl-N-dimethylethanolamine <=> S-Adenosyl-L-homocysteine + Phosphatidylcholine (R01320, EC 2.1.1.71). Catalysed by phosphatidylethanolamine/phosphatidyl-N-methylethanolamine N-methyltransferase: JCM7686_08464.

## Reaction sequence 43
(1) Carbamoyl phosphate + L-Ornithine <=> L-Citrulline. Carbamoyl phosphate + L-Ornithine <=> Orthophosphate + L-Citrulline (R01398, EC 2.1.3.3). Catalysed by ornithine carbamoyltransferase: JCM7686_3059.
(2) L-Citrulline + L-Aspartate <=> N-(L-Arginino)succinate. ATP + L-Citrulline + L-Aspartate <=> AMP + Diphosphate + N-(L-Arginino)succinate (R01954, EC 6.3.4.5). Catalysed by argininosuccinate synthase: JCM7686_2699.
(3) N-(L-Arginino)succinate <=> L-Arginine + Fumarate. N-(L-Arginino)succinate <=> Fumarate + L-Arginine (R01086, EC 4.3.2.1). Catalysed by argininosuccinate lyase: JCM7686_0519, JCM7686_2760.

## Reaction sequence 44
(1) D-Fructose 6-phosphate <=> D-Mannose 6-phosphate. D-Mannose 6-phosphate <=> D-Fructose 6-phosphate (R00772, EC 5.3.1.8). Catalysed by mannose-1-phosphate guanylyltransferase / mannose-6-phosphate isomerase: JCM7686_2751.
(2) D-Mannose 6-phosphate <=> D-Mannose 1-phosphate (R01818, EC 5.4.2.8). Catalysed by phosphomannomutase: JCM7686_pAMI6p037.
(3) D-Mannose 1-phosphate <=> GDP-mannose. GTP + D-Mannose 1-phosphate <=> Diphosphate + GDP-mannose (R00885, EC 2.7.7.13). Catalysed by mannose-1-phosphate guanylyltransferase / mannose-6-phosphate isomerase: JCM7686_2751.

## Reaction sequence 45
(1) L-Serine <=> O-Acetyl-L-serine. L-Serine + Acetyl-CoA <=> O-Acetyl-L-serine + CoA (R00586, EC 2.3.1.30). Catalysed by serine O-acetyltransferase: JCM7686_0609, JCM7686_1192, JCM7686_pAMI5p008.
(2) O-Acetyl-L-serine + Hydrogen sulfide <=> L-Cysteine. O-Acetyl-L-serine + Hydrogen sulfide <=> L-Cysteine + Acetate (R00897, EC 2.5.1.47). Catalysed by cysteine synthase: JCM7686_1027, JCM7686_pAMI5p186.

## Reaction sequence 46
(1) L-Arginine <=> L-Ornithine. L-Arginine + H2O <=> L-Ornithine + Urea (R00551, EC 3.5.3.1). Catalysed by arginase: JCM7686_3066.
(2) L-Ornithine <=> Putrescine. L-Ornithine <=> Putrescine + CO2 (R00670, EC 4.1.1.17). Catalysed by ornithine decarboxylase: JCM7686_0498.

## Reaction sequence 47
(1) L-Glutamate <=> gamma-L-Glutamyl-L-cysteine. ATP + L-Glutamate + L-Cysteine <=> ADP + Orthophosphate + gamma-L-Glutamyl-L-cysteine (R00894, EC 6.3.2.2). Catalysed by glutamate---cysteine ligase: JCM7686_0652.
(2) gamma-L-Glutamyl-L-cysteine <=> Glutathione. ATP + gamma-L-Glutamyl-L-cysteine + Glycine <=> ADP + Orthophosphate + Glutathione (R00497, EC 6.3.2.3). Catalysed by glutathione synthase: JCM7686_2039.

## Reaction sequence 48
(1) Acetyl-CoA <=> Acetyl phosphate. Acetyl-CoA + Orthophosphate <=> CoA + Acetyl phosphate (R00230, EC 2.3.1.8). Catalysed by phosphate acetyltransferase: JCM7686_pAMI8p188.
(2) Acetyl phosphate <=> Acetate. ATP + Acetate <=> ADP + Acetyl phosphate (R00315, EC 2.7.2.1). Catalysed by acetate kinase: JCM7686_pAMI8p187.

## Reaction sequence 49
(1) (S)-Malate <=> Pyruvate + CO2. (S)-Malate + NADP+ <=> Pyruvate + CO2 + NADPH + H+ (R00216, EC 1.1.1.40). Catalysed by malate dehydrogenase (oxaloacetate-decarboxylating)(NADP+): JCM7686_2485, JCM7686_3116.
(2) Pyruvate <=> Phosphoenolpyruvate. ATP + Pyruvate + Orthophosphate <=> AMP + Phosphoenolpyruvate + Diphosphate (R00206, EC 2.7.9.1). Catalysed by pyruvate, orthophosphate dikinase: JCM7686_2602.

## Reaction sequence 50
(1) L-Proline <=> (S)-1-Pyrroline-5-carboxylate. L-Proline + Quinone <=> (S)-1-Pyrroline-5-carboxylate + Hydroquinone (R01253, EC 1.5.5.2). Catalysed by RHH-type transcriptional regulator, proline utilization regulon repressor / proline dehydrogenase / delta 1-pyrroline-5-carboxylate dehydrogenase: JCM7686_1597.
(2) (S)-1-Pyrroline-5-carboxylate <=> L-Glutamate 5-semialdehyde. L-Glutamate 5-semialdehyde <=> (S)-1-Pyrroline-5-carboxylate + H2O (R03314). Non-enzymatic.
(3) L-Glutamate 5-semialdehyde <=> L-Glutamate. L-Glutamate 5-semialdehyde + NADP+ + H2O <=> L-Glutamate + NADPH + H+ (R13148, EC 1.2.1.88). Catalysed by RHH-type transcriptional regulator, proline utilization regulon repressor / proline dehydrogenase / delta 1-pyrroline-5-carboxylate dehydrogenase: JCM7686_1597.

## Reaction sequence 51
(1) UDP-glucose <=> UDP-glucuronate. UDP-glucose + H2O + 2 NAD+ <=> UDP-glucuronate + 2 NADH + 2 H+ (R00286, EC 1.1.1.22). Catalysed by UDPglucose 6-dehydrogenase: JCM7686_0116.
(2) UDP-glucuronate <=> UDP-D-galacturonate (R01385, EC 5.1.3.6). Catalysed by UDP-glucuronate 4-epimerase: JCM7686_0115.

## Reaction sequence 52 (genes listed for only part of it)
(1) Palmitoyl-CoA <=> trans-Hexadec-2-enoyl-CoA. Palmitoyl-CoA + FAD <=> trans-Hexadec-2-enoyl-CoA + FADH2 (R01279, EC 1.3.8.7). Catalysed by acyl-CoA dehydrogenase: JCM7686_2719, JCM7686_2730.
(2) trans-Hexadec-2-enoyl-CoA <=> (S)-3-Hydroxyhexadecanoyl-CoA. (S)-3-Hydroxyhexadecanoyl-CoA <=> trans-Hexadec-2-enoyl-CoA + H2O (R04738, EC 4.2.1.17). Catalysed by 3-hydroxyacyl-CoA dehydrogenase / enoyl-CoA hydratase / 3-hydroxybutyryl-CoA epimerase: JCM7686_0626.
(3) (S)-3-Hydroxyhexadecanoyl-CoA <=> 3-Oxopalmitoyl-CoA. (S)-3-Hydroxyhexadecanoyl-CoA + NAD+ <=> 3-Oxopalmitoyl-CoA + NADH + H+ (R04737, EC 1.1.1.35). Catalysed by 3-hydroxyacyl-CoA dehydrogenase / enoyl-CoA hydratase / 3-hydroxybutyryl-CoA epimerase: JCM7686_0626; 3-hydroxyacyl-CoA dehydrogenase: JCM7686_1135.
(4) 3-Oxopalmitoyl-CoA <=> Tetradecanoyl-CoA + Acetyl-CoA. Reaction R03991. No gene is listed for this step.
(5) Tetradecanoyl-CoA <=> trans-Tetradec-2-enoyl-CoA. Tetradecanoyl-CoA + FAD <=> trans-Tetradec-2-enoyl-CoA + FADH2 (R03990, EC 1.3.8.7). Catalysed by acyl-CoA dehydrogenase: JCM7686_2719, JCM7686_2730.
(6) trans-Tetradec-2-enoyl-CoA <=> (S)-3-Hydroxytetradecanoyl-CoA. (S)-3-Hydroxytetradecanoyl-CoA <=> trans-Tetradec-2-enoyl-CoA + H2O (R04740, EC 4.2.1.17). Catalysed by 3-hydroxyacyl-CoA dehydrogenase / enoyl-CoA hydratase / 3-hydroxybutyryl-CoA epimerase: JCM7686_0626.
(7) (S)-3-Hydroxytetradecanoyl-CoA <=> 3-Oxotetradecanoyl-CoA. (S)-3-Hydroxytetradecanoyl-CoA + NAD+ <=> 3-Oxotetradecanoyl-CoA + NADH (R04739, EC 1.1.1.35). Catalysed by 3-hydroxyacyl-CoA dehydrogenase / enoyl-CoA hydratase / 3-hydroxybutyryl-CoA epimerase: JCM7686_0626; 3-hydroxyacyl-CoA dehydrogenase: JCM7686_1135.
(8) 3-Oxotetradecanoyl-CoA <=> Lauroyl-CoA + Acetyl-CoA. Reaction R03858. No gene is listed for this step.
(9) Lauroyl-CoA <=> 2-trans-Dodecenoyl-CoA. Lauroyl-CoA + FAD <=> 2-trans-Dodecenoyl-CoA + FADH2 (R03857, EC 1.3.8.7). Catalysed by acyl-CoA dehydrogenase: JCM7686_2719, JCM7686_2730.
(10) 2-trans-Dodecenoyl-CoA <=> (S)-3-Hydroxydodecanoyl-CoA. (S)-3-Hydroxydodecanoyl-CoA <=> 2-trans-Dodecenoyl-CoA + H2O (R04170, EC 4.2.1.17). Catalysed by 3-hydroxyacyl-CoA dehydrogenase / enoyl-CoA hydratase / 3-hydroxybutyryl-CoA epimerase: JCM7686_0626.
(11) (S)-3-Hydroxydodecanoyl-CoA <=> 3-Oxododecanoyl-CoA. (S)-3-Hydroxydodecanoyl-CoA + NAD+ <=> 3-Oxododecanoyl-CoA + NADH + H+ (R04741, EC 1.1.1.35). Catalysed by 3-hydroxyacyl-CoA dehydrogenase / enoyl-CoA hydratase / 3-hydroxybutyryl-CoA epimerase: JCM7686_0626; 3-hydroxyacyl-CoA dehydrogenase: JCM7686_1135.
(12) 3-Oxododecanoyl-CoA <=> Decanoyl-CoA + Acetyl-CoA. Reaction R04742. No gene is listed for this step.
(13) Decanoyl-CoA <=> trans-Dec-2-enoyl-CoA. Decanoyl-CoA + FAD <=> trans-Dec-2-enoyl-CoA + FADH2 (R04754, EC 1.3.8.7). Catalysed by acyl-CoA dehydrogenase: JCM7686_2719, JCM7686_2730.
(14) trans-Dec-2-enoyl-CoA <=> (S)-Hydroxydecanoyl-CoA. (S)-Hydroxydecanoyl-CoA <=> trans-Dec-2-enoyl-CoA + H2O (R04744, EC 4.2.1.17). Catalysed by 3-hydroxyacyl-CoA dehydrogenase / enoyl-CoA hydratase / 3-hydroxybutyryl-CoA epimerase: JCM7686_0626.
(15) (S)-Hydroxydecanoyl-CoA <=> 3-Oxodecanoyl-CoA. (S)-Hydroxydecanoyl-CoA + NAD+ <=> 3-Oxodecanoyl-CoA + NADH + H+ (R04743, EC 1.1.1.35). Catalysed by 3-hydroxyacyl-CoA dehydrogenase: JCM7686_1135.
(16) 3-Oxodecanoyl-CoA <=> Octanoyl-CoA + Acetyl-CoA. Reaction R03778. No gene is listed for this step.
(17) Octanoyl-CoA <=> trans-Oct-2-enoyl-CoA. Octanoyl-CoA + FAD <=> trans-Oct-2-enoyl-CoA + FADH2 (R03777, EC 1.3.8.7). Catalysed by acyl-CoA dehydrogenase: JCM7686_2719, JCM7686_2730.
(18) trans-Oct-2-enoyl-CoA <=> (S)-3-Hydroxyoctanoyl-CoA. (S)-3-Hydroxyoctanoyl-CoA <=> trans-Oct-2-enoyl-CoA + H2O (R04746, EC 4.2.1.17). Catalysed by 3-hydroxyacyl-CoA dehydrogenase / enoyl-CoA hydratase / 3-hydroxybutyryl-CoA epimerase: JCM7686_0626.
(19) (S)-3-Hydroxyoctanoyl-CoA <=> 3-Oxooctanoyl-CoA. (S)-3-Hydroxyoctanoyl-CoA + NAD+ <=> 3-Oxooctanoyl-CoA + NADH + H+ (R04745, EC 1.1.1.35). Catalysed by 3-hydroxyacyl-CoA dehydrogenase / enoyl-CoA hydratase / 3-hydroxybutyryl-CoA epimerase: JCM7686_0626; 3-hydroxyacyl-CoA dehydrogenase: JCM7686_1135.
(20) 3-Oxooctanoyl-CoA <=> Hexanoyl-CoA + Acetyl-CoA. Reaction R04747. No gene is listed for this step.
(21) Hexanoyl-CoA <=> trans-Hex-2-enoyl-CoA. Hexanoyl-CoA + FAD <=> trans-Hex-2-enoyl-CoA + FADH2 (R04751, EC 1.3.8.1, 1.3.8.7). Catalysed by butyryl-CoA dehydrogenase: JCM7686_pAMI5p172; acyl-CoA dehydrogenase: JCM7686_2719, JCM7686_2730.
(22) trans-Hex-2-enoyl-CoA <=> (S)-Hydroxyhexanoyl-CoA. (S)-Hydroxyhexanoyl-CoA <=> trans-Hex-2-enoyl-CoA + H2O (R04749, EC 4.2.1.17). Catalysed by 3-hydroxyacyl-CoA dehydrogenase / enoyl-CoA hydratase / 3-hydroxybutyryl-CoA epimerase: JCM7686_0626.
(23) (S)-Hydroxyhexanoyl-CoA <=> 3-Oxohexanoyl-CoA. (S)-Hydroxyhexanoyl-CoA + NAD+ <=> 3-Oxohexanoyl-CoA + NADH + H+ (R04748, EC 1.1.1.35). Catalysed by 3-hydroxyacyl-CoA dehydrogenase / enoyl-CoA hydratase / 3-hydroxybutyryl-CoA epimerase: JCM7686_0626; 3-hydroxyacyl-CoA dehydrogenase: JCM7686_1135.
(24) 3-Oxohexanoyl-CoA <=> Butanoyl-CoA + Acetyl-CoA. Acetyl-CoA + Butanoyl-CoA <=> CoA + 3-Oxohexanoyl-CoA (R01177, EC 2.3.1.9). Catalysed by acetyl-CoA C-acetyltransferase: JCM7686_0317, JCM7686_0515, JCM7686_0627, JCM7686_pAMI5p171.
(25) Butanoyl-CoA <=> Crotonoyl-CoA. Butanoyl-CoA + FAD <=> FADH2 + Crotonoyl-CoA (R01175, EC 1.3.8.1, 1.3.8.7). Catalysed by butyryl-CoA dehydrogenase: JCM7686_pAMI5p172; acyl-CoA dehydrogenase: JCM7686_2719, JCM7686_2730.
(26) Crotonoyl-CoA <=> (S)-3-Hydroxybutanoyl-CoA. (S)-3-Hydroxybutanoyl-CoA <=> Crotonoyl-CoA + H2O (R03026, EC 4.2.1.150, 4.2.1.17). Catalysed by short-chain-enoyl-CoA hydratase: JCM7686_0664; 3-hydroxyacyl-CoA dehydrogenase / enoyl-CoA hydratase / 3-hydroxybutyryl-CoA epimerase: JCM7686_0626.
(27) (S)-3-Hydroxybutanoyl-CoA <=> Acetoacetyl-CoA. (S)-3-Hydroxybutanoyl-CoA + NAD+ <=> Acetoacetyl-CoA + NADH + H+ (R01975, EC 1.1.1.35). Catalysed by 3-hydroxyacyl-CoA dehydrogenase / enoyl-CoA hydratase / 3-hydroxybutyryl-CoA epimerase: JCM7686_0626; 3-hydroxyacyl-CoA dehydrogenase: JCM7686_1135.
(28) Acetoacetyl-CoA <=> Acetyl-CoA. Reaction R00238 (JCM7686_0317, JCM7686_0515, JCM7686_0627, JCM7686_pAMI5p171), as in step 1 of reaction sequence 2.

Name of this pathway: Metabolic pathways - Paracoccus aminophilus
KEGG pathway pami01100
